# Cardiolipin Biosynthesis CL(18:2(9Z,12Z)/18:4(6Z,9Z,12Z,15Z)/22:6(4Z,7Z,10Z,13Z,16Z,19Z)/18:4(6Z,9Z,12Z,15Z)) (PW301500)

Organism: Mus musculus
Category: Metabolic
Propagated by homology from PW219604

## Description
Cardiolipin (CL) is an important component of the inner mitochondrial membrane where it constitutes about 20% of the total lipid composition. It is essential for the optimal function of numerous enzymes that are involved in mitochondrial energy metabolism (Wikipedia). Cardiolipin biosynthesis occurs mainly in the mitochondria, but there also exists an alternative synthesis route for CDP-diacylglycerol that takes place in the endoplasmic reticulum. This second route may supplement this pathway. All membrane-localized enzymes are coloured dark green in the image. First, dihydroxyacetone phosphate (or glycerone phosphate) from glycolysis is used by the cytosolic enzyme glycerol-3-phosphate dehydrogenase [NAD(+)] to synthesize sn-glycerol 3-phosphate. Second, the mitochondrial outer membrane enzyme glycerol-3-phosphate acyltransferase esterifies an acyl-group to the sn-1 position of sn-glycerol 3-phosphate to form 1-acyl-sn-glycerol 3-phosphate (lysophosphatidic acid or LPA). Third, the enzyme 1-acyl-sn-glycerol-3-phosphate acyltransferase converts LPA into phosphatidic acid (PA or 1,2-diacyl-sn-glycerol 3-phosphate) by esterifying an acyl-group to the sn-2 position of the glycerol backbone. PA is then transferred to the inner mitochondrial membrane to continue cardiolipin synthesis. Fourth, magnesium-dependent phosphatidate cytidylyltransferase catalyzes the conversion of PA into CDP-diacylglycerol. Fifth, CDP-diacylglycerol--glycerol-3-phosphate 3-phosphatidyltransferase synthesizes phosphatidylglycerophosphate (PGP). Sixth, phosphatidylglycerophosphatase and protein-tyrosine phosphatase dephosphorylates PGP to form phosphatidylglycerol (PG). Last, cardiolipin synthase catalyzes the synthesis of cardiolipin by transferring a phosphatidyl group from a second CDP-diacylglycerol to PG. It requires a divalent metal cation cofactor.

## Proteins
Glycerol-3-phosphate dehydrogenase [NAD(+)], cytoplasmic (Gpd1, P13707); Glycerol-3-phosphate dehydrogenase [NAD(+)], cytoplasmic (Gpd1, Q5DTS5); 1-Acyl-sn-glycerol-3-phosphate acyltransferase epsilon (Agpat5, Q9D1E8); 1-acyl-sn-glycerol-3-phosphate acyltransferase epsilon (Agpat5, Q8CGN6); Phosphatidate cytidylyltransferase 2 (Cds2, Q99L43); Phosphatidate cytidylyltransferase 2 (Cds2, Q6NSU1); CDP-diacylglycerol--glycerol-3-phosphate 3-phosphatidyltransferase, mitochondrial (Pgs1, Q8BHF7); CDP-diacylglycerol--glycerol-3-phosphate 3-phosphatidyltransferase, mitochondrial (Pgs1, Q8R4R7); Phosphatidylglycerophosphatase and protein-tyrosine phosphatase 1 (Ptpmt1, Q66GT5); Phosphatidylglycerophosphatase and protein-tyrosine phosphatase 1 (Ptpmt1, Q9D622); Glycerol-3-phosphate acyltransferase; Cardiolipin synthase

## Genes in the diagram
Gpam, Crls1

## Metabolites
Coenzyme A; Cytidine monophosphate; Cytidine triphosphate; Dihydroxyacetone phosphate; Glycerol 3-phosphate; Hydrogen Ion; Linoleoyl-CoA; LysoPA(18:2(9Z,12Z)/0:0); NAD; NADH; PA(18:2(9Z,12Z)/18:4(6Z,9Z,12Z,15Z)); PG(16:0/16:0); Phosphate; Pyrophosphate; Stearidonoyl-CoA; Water

## Reactions among these elements
1. Dihydroxyacetone phosphate + NADH => Glycerol 3-phosphate + NAD; catalyst: Glycerol-3-phosphate dehydrogenase [NAD(+)], cytoplasmic (Gpd1)
2. Linoleoyl-CoA + Glycerol 3-phosphate => Coenzyme A + LysoPA(18:2(9Z,12Z)/0:0); catalyst: Glycerol-3-phosphate acyltransferase (Gpam), glycerol-3-phosphate acyltransferase
3. LysoPA(18:2(9Z,12Z)/0:0) + Stearidonoyl-CoA => Coenzyme A + PA(18:2(9Z,12Z)/18:4(6Z,9Z,12Z,15Z)); catalyst: 1-Acyl-sn-glycerol-3-phosphate acyltransferase epsilon